Reactions with no subsystem in an organism or community that the file does not name (part 3 of 14)
Subsystem of pairedModel_1A01_Kbase.sbml_6B07_Kbase (ashi198/FBA_analysis), a genome-scale metabolic model of an organism or community that the file does not name. It holds 2108 reactions.

- Malonyl acyl carrierprotein + Octanoyl ACP => CO2 + ACP + 3 oxodecanoyl acp in the cytosol_0. Octanoyl acyl carrier protein malonyl acyl carrier protein C acyltransferase decarboxylating, no gene assigned. PROTEIN_ASSOCIATION:(1A01.fsa_assembly.RAST.CDS.1683 or 1A01.fsa_assembly.RAST.CDS.3589 or 1A01.fsa_assembly.RAST.CDS.3602 or 1A01.fsa_assembly.RAST.CDS.1796)
- CoA + apo ACP <=> ACP + Adenosine 3 5 bisphosphate in the cytosol_0. CoA apo acyl carrier protein pantetheinephosphotransferase, no gene assigned. PROTEIN_ASSOCIATION:1A01.fsa_assembly.RAST.CDS.1272
- H2O + Adenosine 3 5 bisphosphate => Phosphate + AMP in the cytosol_0. Adenosine 3 5 bisphosphate 3 phosphohydrolase, no gene assigned. PROTEIN_ASSOCIATION:1A01.fsa_assembly.RAST.CDS.683
- glutaredoxin reduced + 3 phosphoadenylylsulfate <=> H plus + glutaredoxin oxidized + Sulfite + Adenosine 3 5 bisphosphate in the cytosol_0. phosphoadenylyl sulfate reductase glutaredoxin, no gene assigned. PROTEIN_ASSOCIATION:(1A01.fsa_assembly.RAST.CDS.802 or 1A01.fsa_assembly.RAST.CDS.268)
- H2O + 1 Acyl sn glycero 3 phosphoethanolamine dodecanoyl <=> H plus + Glycerophosphoethanolamine + ddca in the cytosol_0. Lysophospholipase L1 2 acylglycerophosphoethanolamine n C12 0 periplasm, no gene assigned. PROTEIN_ASSOCIATION:(1A01.fsa_assembly.RAST.CDS.878 or 1A01.fsa_assembly.RAST.CDS.4219)
- H2O + NAD + L Lactaldehyde <=> 2 H plus + NADH + L Lactate in the cytosol_0. S lactaldehyde NAD plus oxidoreductase, no gene assigned. PROTEIN_ASSOCIATION:1A01.fsa_assembly.RAST.CDS.1099
- H plus + 1 octadec 11 enoyl sn glycerol 3 phosphate + Octadecenoyl ACP => ACP + 1 2 dioctadec 11 enoyl sn glycerol 3 phosphate in the cytosol_0. 1 octadec 7 enoyl sn glycerol 3 phosphate O acyltransferase n C18 1, no gene assigned. PROTEIN_ASSOCIATION:(1A01.fsa_assembly.RAST.CDS.4102 or 1A01.fsa_assembly.RAST.CDS.2498)
- ATP + ACP + ddca => PPi + H plus + AMP + Dodecanoyl ACP in the cytosol_0. laurate acyl carrier protein ligase, no gene assigned. PROTEIN_ASSOCIATION:((1A01.fsa_assembly.RAST.CDS.3599 or 1A01.fsa_assembly.RAST.CDS.3600 or 1A01.fsa_assembly.RAST.CDS.1795) or 1A01.fsa_assembly.RAST.CDS.3728)
- H plus + L Glutamate + L 3 Cyanoalanine => H2O + CO2 + gamma Glutamyl 3 aminopropiononitrile in the cytosol_0. gamma glutamyltranspeptidase family protein, no gene assigned. PROTEIN_ASSOCIATION:(1A01.fsa_assembly.RAST.CDS.1151 or 1A01.fsa_assembly.RAST.CDS.4811 or 1A01.fsa_assembly.RAST.CDS.5049)
- H plus + Fumarate + Acetoacetate <=> H2O + Fumarylacetoacetate in the cytosol_0. 4 fumarylacetoacetate fumarylhydrolase, no gene assigned. PROTEIN_ASSOCIATION:1A01.fsa_assembly.RAST.CDS.3278
- NAD + 4 Phosphoerythronate <=> H plus + NADH + 2 Oxo 3 hydroxy 4 phosphobutanoate in the cytosol_0. 4 phospho D erythronate NAD plus 2 oxidoreductase, no gene assigned. PROTEIN_ASSOCIATION:1A01.fsa_assembly.RAST.CDS.1684
- H plus + 2 6 7 Dimethyl 8 1 D ribityllumazine => Riboflavin + 4 1 D Ribitylamino 5 aminouracil in the cytosol_0. 6 7 Dimethyl 8 1 D ribityllumazine 6 7 dimethyl 8 1 D ribityllumazine 2 3 butanediyltransferase, no gene assigned. PROTEIN_ASSOCIATION:(1A01.fsa_assembly.RAST.CDS.1481 or 1A01.fsa_assembly.RAST.CDS.104)
- 3 4 dihydroxy 2 butanone4 phosphate + 4 1 D Ribitylamino 5 aminouracil => H plus + Phosphate + 2 H2O + 6 7 Dimethyl 8 1 D ribityllumazine in the cytosol_0. 5 amino 6 D ribitylaminouracil butanedionetransferase, no gene assigned. PROTEIN_ASSOCIATION:1A01.fsa_assembly.RAST.CDS.1483
- 2 H plus + phosphatidylserine dihexadecanoyl => CO2 + phosphatidylethanolamine dihexadecanoyl in the cytosol_0. Phosphatidylserine decarboxylase n C16 0, no gene assigned. PROTEIN_ASSOCIATION:(1A01.fsa_assembly.RAST.CDS.4414 or 1A01.fsa_assembly.RAST.CDS.780)
- H2O + L Glutamate + NADP <=> H plus + 2 Oxoglutarate + NADPH + NH3 in the cytosol_0. L Glutamate NADP plus oxidoreductase deaminating, no gene assigned. PROTEIN_ASSOCIATION:((1A01.fsa_assembly.RAST.CDS.4890 or 1A01.fsa_assembly.RAST.CDS.4888) or (1A01.fsa_assembly.RAST.CDS.3768 or 1A01.fsa_assembly.RAST.CDS.4792 or 1A01.fsa_assembly.RAST.CDS.4887 or 1A01.fsa_assembly.RAST.CDS.4889))
- 2 Oxoglutarate + L Isoleucine <=> L Glutamate + 3MOP in the cytosol_0. L Isoleucine 2 oxoglutarate aminotransferase, no gene assigned. PROTEIN_ASSOCIATION:1A01.fsa_assembly.RAST.CDS.4741
- D fructose 6 phosphate + L Glutamine <=> L Glutamate + D Glucosamine phosphate in the cytosol_0. L glutamine D fructose 6 phosphate isomerase deaminating, no gene assigned. PROTEIN_ASSOCIATION:1A01.fsa_assembly.RAST.CDS.4964
- 2 Oxoglutarate + GABA <=> L Glutamate + 4 Oxobutanoate in the cytosol_0. 4 aminobutanoate 2 oxoglutarate aminotransferase, no gene assigned. PROTEIN_ASSOCIATION:1A01.fsa_assembly.RAST.CDS.4554
- L Cysteine + 2 Oxoglutarate <=> L Glutamate + Mercaptopyruvate in the cytosol_0. L Cysteine 2 oxoglutarate aminotransferase, no gene assigned. PROTEIN_ASSOCIATION:(1A01.fsa_assembly.RAST.CDS.287 or 1A01.fsa_assembly.RAST.CDS.3241 or 1A01.fsa_assembly.RAST.CDS.4535)
- H2O + gly glu L <=> Glycine + L Glutamate in the cytosol_0. methionyl aminopeptidase, no gene assigned. PROTEIN_ASSOCIATION:(1A01.fsa_assembly.RAST.CDS.1536 or 1A01.fsa_assembly.RAST.CDS.2511 or 1A01.fsa_assembly.RAST.CDS.3409 or 1A01.fsa_assembly.RAST.CDS.210 or 1A01.fsa_assembly.RAST.CDS.2398 or 1A01.fsa_assembly.RAST.CDS.4069 or 1A01.fsa_assembly.RAST.CDS.2398)
- 2 Oxoglutarate + L Tyrosine <=> L Glutamate + p hydroxyphenylpyruvate in the cytosol_0. L tyrosine 2 oxoglutarate aminotransferase, no gene assigned. PROTEIN_ASSOCIATION:((1A01.fsa_assembly.RAST.CDS.287 or 1A01.fsa_assembly.RAST.CDS.3241 or 1A01.fsa_assembly.RAST.CDS.4535) or (1A01.fsa_assembly.RAST.CDS.1984 or 1A01.fsa_assembly.RAST.CDS.3910))
- ATP + L Glutamate + NH3 => H plus + ADP + Phosphate + L Glutamine in the cytosol_0. L Glutamate ammonia ligase ADP forming, no gene assigned. PROTEIN_ASSOCIATION:1A01.fsa_assembly.RAST.CDS.659
- ATP + H2O + L Aspartate + L Glutamine => PPi + 2 H plus + AMP + L Glutamate + L Asparagine in the cytosol_0. L aspartate L glutamine amido ligase AMP forming, no gene assigned. PROTEIN_ASSOCIATION:1A01.fsa_assembly.RAST.CDS.1623
- H2O + ala L glu L <=> L Glutamate + L Alanine in the cytosol_0. methionyl aminopeptidase, no gene assigned. PROTEIN_ASSOCIATION:(1A01.fsa_assembly.RAST.CDS.1536 or 1A01.fsa_assembly.RAST.CDS.2511 or 1A01.fsa_assembly.RAST.CDS.3409 or 1A01.fsa_assembly.RAST.CDS.210 or 1A01.fsa_assembly.RAST.CDS.2398 or 1A01.fsa_assembly.RAST.CDS.4069 or 1A01.fsa_assembly.RAST.CDS.2398)
- L Glutamate + Formamide => H2O + N Formimino L glutamate in the cytosol_0. N Formimino L glutamate formiminohydrolase, no gene assigned. PROTEIN_ASSOCIATION:1A01.fsa_assembly.RAST.CDS.2091
- 2 Oxoglutarate + L Aspartate <=> L Glutamate + Oxaloacetate in the cytosol_0. L Aspartate 2 oxoglutarate aminotransferase, no gene assigned. PROTEIN_ASSOCIATION:((1A01.fsa_assembly.RAST.CDS.287 or 1A01.fsa_assembly.RAST.CDS.3241 or 1A01.fsa_assembly.RAST.CDS.4535) or 1A01.fsa_assembly.RAST.CDS.3171)
- GSH + H2O <=> L Glutamate + Cys Gly in the cytosol_0. glutathione gamma glutamylaminopeptidase, no gene assigned. PROTEIN_ASSOCIATION:(1A01.fsa_assembly.RAST.CDS.1151 or 1A01.fsa_assembly.RAST.CDS.5049 or 1A01.fsa_assembly.RAST.CDS.4811)
- L Glutamine + Chorismate <=> L Glutamate + ADC in the cytosol_0. chorismate L glutamine aminotransferase, no gene assigned. PROTEIN_ASSOCIATION:(1A01.fsa_assembly.RAST.CDS.2381 or (1A01.fsa_assembly.RAST.CDS.4118 or 1A01.fsa_assembly.RAST.CDS.306))
- 2 Oxoglutarate + L Valine <=> L Glutamate + 3 Methyl 2 oxobutanoate in the cytosol_0. L Valine 2 oxoglutarate aminotransferase, no gene assigned. PROTEIN_ASSOCIATION:1A01.fsa_assembly.RAST.CDS.4741
- H2O + N Succinyl L glutamate <=> L Glutamate + Succinate in the cytosol_0. N succinyl L glutamate amidohydrolase, no gene assigned. PROTEIN_ASSOCIATION:1A01.fsa_assembly.RAST.CDS.461
- H plus + L Glutamate => CO2 + GABA in the cytosol_0. L glutamate 1 carboxy lyase 4 aminobutanoate forming, no gene assigned. PROTEIN_ASSOCIATION:((1A01.fsa_assembly.RAST.CDS.3747 or 1A01.fsa_assembly.RAST.CDS.792) or 1A01.fsa_assembly.RAST.CDS.271)
- 2 Oxoglutarate + L Leucine <=> L Glutamate + 4MOP in the cytosol_0. L Leucine 2 oxoglutarate aminotransferase, no gene assigned. PROTEIN_ASSOCIATION:1A01.fsa_assembly.RAST.CDS.4741
- 2 L Glutamate + NADP <=> H plus + 2 Oxoglutarate + NADPH + L Glutamine in the cytosol_0. L Glutamate NADP plus oxidoreductase transaminating, no gene assigned. PROTEIN_ASSOCIATION:((1A01.fsa_assembly.RAST.CDS.4888 or 1A01.fsa_assembly.RAST.CDS.4890) and (1A01.fsa_assembly.RAST.CDS.3768 or 1A01.fsa_assembly.RAST.CDS.4792 or 1A01.fsa_assembly.RAST.CDS.4889 or 1A01.fsa_assembly.RAST.CDS.4887))
- H plus + Isochorismate + 2 Oxoglutarate => CO2 + 2 Succinyl 5 enolpyruvyl 6 hydroxy 3 cyclohexene 1 carboxylate in the cytosol_0. 2 succinyl 5 enolpyruvyl 6 hydroxy 3 cyclohexene 1 carboxylate synthase, no gene assigned. PROTEIN_ASSOCIATION:1A01.fsa_assembly.RAST.CDS.3719
- 2 Succinyl 5 enolpyruvyl 6 hydroxy 3 cyclohexene 1 carboxylate => Pyruvate + SHCHC in the cytosol_0. 2 succinyl 6 hydroxy 2 4 cyclohexadiene 1 carboxylate synthase, no gene assigned. PROTEIN_ASSOCIATION:1A01.fsa_assembly.RAST.CDS.3720
- Pyruvate + L Valine <=> 3 Methyl 2 oxobutanoate + L Alanine in the cytosol_0. L Valine pyruvate aminotransferase, no gene assigned. PROTEIN_ASSOCIATION:1A01.fsa_assembly.RAST.CDS.4776
- H2O + ala L Thr L <=> L Alanine + L Threonine in the cytosol_0. methionyl aminopeptidase, no gene assigned. PROTEIN_ASSOCIATION:(1A01.fsa_assembly.RAST.CDS.1536 or 1A01.fsa_assembly.RAST.CDS.2511 or 1A01.fsa_assembly.RAST.CDS.3409 or 1A01.fsa_assembly.RAST.CDS.210 or 1A01.fsa_assembly.RAST.CDS.2398 or 1A01.fsa_assembly.RAST.CDS.4069 or 1A01.fsa_assembly.RAST.CDS.2398)
- H2O + Ala Gln <=> L Glutamine + L Alanine in the cytosol_0. RXN0 6976c, no gene assigned. PROTEIN_ASSOCIATION:(1A01.fsa_assembly.RAST.CDS.1536 or 1A01.fsa_assembly.RAST.CDS.2511 or 1A01.fsa_assembly.RAST.CDS.3409 or 1A01.fsa_assembly.RAST.CDS.210 or 1A01.fsa_assembly.RAST.CDS.2398 or 1A01.fsa_assembly.RAST.CDS.4069 or 1A01.fsa_assembly.RAST.CDS.2398)
- ATP + UDP MurNAc + L Alanine => H plus + ADP + Phosphate + UDP N acetylmuramoyl L alanine in the cytosol_0. UDP N acetylmuramate L alanine ligase ADP forming, no gene assigned. PROTEIN_ASSOCIATION:1A01.fsa_assembly.RAST.CDS.4908
- H plus + H2O + 5 Methylcytosine => NH3 + Thymine in the cytosol_0. 5 Methylcytosine aminohydrolase, no gene assigned. PROTEIN_ASSOCIATION:1A01.fsa_assembly.RAST.CDS.866
- Phosphate + Thymidine <=> Thymine + deoxyribose 1 phosphate in the cytosol_0. thymidine phosphate deoxy alpha D ribosyltransferase, no gene assigned. PROTEIN_ASSOCIATION:1A01.fsa_assembly.RAST.CDS.1407
- deoxyribose 1 phosphate <=> deoxyribose 5 phosphate in the cytosol_0. 2 deoxy D ribose 1 phosphate 1 5 phosphomutase, no gene assigned. PROTEIN_ASSOCIATION:1A01.fsa_assembly.RAST.CDS.1408
- deoxyribose 5 phosphate <=> Glyceraldehyde3 phosphate + Acetaldehyde in the cytosol_0. 2 deoxy D ribose 5 phosphate acetaldehyde lyase D glyceraldehyde 3 phosphate forming, no gene assigned. PROTEIN_ASSOCIATION:1A01.fsa_assembly.RAST.CDS.1406
- H2O + NAD + Acetaldehyde => 2 H plus + NADH + Acetate in the cytosol_0. Acetaldehyde NAD plus oxidoreductase, no gene assigned. PROTEIN_ASSOCIATION:(1A01.fsa_assembly.RAST.CDS.3417 or 1A01.fsa_assembly.RAST.CDS.3045 or 1A01.fsa_assembly.RAST.CDS.2107 or 1A01.fsa_assembly.RAST.CDS.3015)
- H2O + 2 Acyl sn glycero 3 phosphoglycerol octadec 11 enoyl <=> H plus + octadecenoate + Glycerophosphoglycerol in the cytosol_0. Lysophospholipase L2 2 acylglycerophosphoglycerol n C18 1, no gene assigned. PROTEIN_ASSOCIATION:(1A01.fsa_assembly.RAST.CDS.878 or 1A01.fsa_assembly.RAST.CDS.4219)
- 2 H plus + Glycerol 3 phosphate + Octadecenoyl ACP => ACP + 1 octadec 11 enoyl sn glycerol 3 phosphate in the cytosol_0. glycerol 3 phosphate acyltransferase C18 1, no gene assigned. PROTEIN_ASSOCIATION:(1A01.fsa_assembly.RAST.CDS.3482 or 1A01.fsa_assembly.RAST.CDS.3483)
- Acetyl CoA + ACP <=> CoA + Acetyl ACP in the cytosol_0. acetyl CoA acyl carrier protein S acetyltransferase, no gene assigned. PROTEIN_ASSOCIATION:(1A01.fsa_assembly.RAST.CDS.3599 or 1A01.fsa_assembly.RAST.CDS.3600 or 1A01.fsa_assembly.RAST.CDS.1795)
- ATP + ACP + tetradecenoate => PPi + 2 H plus + AMP + Tetradecenoyl ACP in the cytosol_0. acyl acyl carrier protein synthetase n C14 1, no gene assigned. PROTEIN_ASSOCIATION:(1A01.fsa_assembly.RAST.CDS.1795 or 1A01.fsa_assembly.RAST.CDS.3599 or 1A01.fsa_assembly.RAST.CDS.3600)
- H plus + H2O + 2 5 Diamino 6 5 phosphoribosylamino 4 pyrimidineone => NH3 + 5 Amino 6 5 phosphoribosylaminouracil in the cytosol_0. 2 5 Diamino 6 hydroxy 4 5 phosphoribosylamino pyrimidine 2 aminohydrolase, no gene assigned. PROTEIN_ASSOCIATION:(1A01.fsa_assembly.RAST.CDS.831 or 1A01.fsa_assembly.RAST.CDS.1480)
- NADP + 5 Amino 6 5 phosphoribitylaminouracil <=> H plus + NADPH + 5 Amino 6 5 phosphoribosylaminouracil in the cytosol_0. 5 amino 6 5 phosphoribitylaminouracil NADP plus 1 oxidoreductase, no gene assigned. PROTEIN_ASSOCIATION:1A01.fsa_assembly.RAST.CDS.1480
- H plus + ATP + 4 Amino 5 phosphomethyl 2 methylpyrimidine => ADP + 4 Amino 2 methyl 5 diphosphomethylpyrimidine in the cytosol_0. ATP 4 amino 2 methyl 5 phosphomethylpyrimidine phosphotransferase, no gene assigned. PROTEIN_ASSOCIATION:1A01.fsa_assembly.RAST.CDS.2780
- 4 Methyl 5 2 phosphoethyl thiazole + 4 Amino 2 methyl 5 diphosphomethylpyrimidine => PPi + Thiamine phosphate in the cytosol_0. 2 methyl 4 amino 5 hydroxymethylpyrimidine diphosphate 4 methyl 5 2 phosphoethyl thiazole 2 methyl 4 aminopyridine 5 methenyltransferase, no gene assigned. PROTEIN_ASSOCIATION:(1A01.fsa_assembly.RAST.CDS.4449 or 1A01.fsa_assembly.RAST.CDS.2773)
- H plus + ATP + Thiamine phosphate => ADP + TPP in the cytosol_0. ATP thiamin phosphate phosphotransferase, no gene assigned. PROTEIN_ASSOCIATION:1A01.fsa_assembly.RAST.CDS.1485
- 2 H plus + 4 Amino 2 methyl 5 diphosphomethylpyrimidine + 2 2R 5Z 2 Carboxy 4 methylthiazol 52H ylideneethyl phosphate => PPi + CO2 + Thiamine phosphate in the cytosol_0. thiamin phosphate synthase, no gene assigned. PROTEIN_ASSOCIATION:(1A01.fsa_assembly.RAST.CDS.4449 or 1A01.fsa_assembly.RAST.CDS.2773)
- 2 H plus + 4 Amino 2 methyl 5 diphosphomethylpyrimidine + 2 2 Carboxy 4 methylthiazol 5 ylethyl phosphate => PPi + CO2 + Thiamine phosphate in the cytosol_0. thiamine phosphate diphosphorylase, no gene assigned. PROTEIN_ASSOCIATION:(1A01.fsa_assembly.RAST.CDS.4449 or 1A01.fsa_assembly.RAST.CDS.2773)
- H2O + 1 Acyl sn glycero 3 phosphoglycerol hexadecanoyl <=> H plus + Glycerophosphoglycerol + Palmitate in the cytosol_0. Lysophospholipase L1 2 acylglycerophosphoglycerol n C16 0 periplasm, no gene assigned. PROTEIN_ASSOCIATION:(1A01.fsa_assembly.RAST.CDS.878 or 1A01.fsa_assembly.RAST.CDS.4219)
- H2O + NAD + L Alanine <=> H plus + Pyruvate + NADH + NH3 in the cytosol_0. L Alanine NAD plus oxidoreductase deaminating, no gene assigned. PROTEIN_ASSOCIATION:1A01.fsa_assembly.RAST.CDS.3887
- Pyruvate + CTP => H plus + CDP + Phosphoenolpyruvate in the cytosol_0. CTP pyruvate 2 O phosphotransferase, no gene assigned. PROTEIN_ASSOCIATION:(1A01.fsa_assembly.RAST.CDS.4966 or 1A01.fsa_assembly.RAST.CDS.1807)
- UDP N acetylglucosamine + Phosphoenolpyruvate => Phosphate + UDP N acetylglucosamine enolpyruvate in the cytosol_0. Phosphoenolpyruvate UDP N acetyl D glucosamine 1 carboxyvinyl transferase, no gene assigned. PROTEIN_ASSOCIATION:1A01.fsa_assembly.RAST.CDS.2497
- NADP + UDP MurNAc <=> H plus + NADPH + UDP N acetylglucosamine enolpyruvate in the cytosol_0. UDP N acetylmuramate NADP plus oxidoreductase, no gene assigned. PROTEIN_ASSOCIATION:1A01.fsa_assembly.RAST.CDS.2273
- Uridine + dGTP <=> H plus + UMP + dGDP in the cytosol_0. dGTP uridine 5 phosphotransferase, no gene assigned. PROTEIN_ASSOCIATION:1A01.fsa_assembly.RAST.CDS.1781
- Phosphate + N Ribosylnicotinamide <=> H plus + Ribose 1 phosphate + Nicotinamide in the cytosol_0. N Ribosylnicotinamide orthophosphate ribosyltransferase, no gene assigned. PROTEIN_ASSOCIATION:((1A01.fsa_assembly.RAST.CDS.1409 or 1A01.fsa_assembly.RAST.CDS.3001) or 1A01.fsa_assembly.RAST.CDS.393)
- H plus + Pretyrosine => H2O + CO2 + L Phenylalanine in the cytosol_0. L arogenate hydro lyase decarboxylating L phenylalanine forming, no gene assigned. PROTEIN_ASSOCIATION:1A01.fsa_assembly.RAST.CDS.2113
- O2 + L Phenylalanine + Tetrahydrobiopterin => L Tyrosine + 4a Hydroxytetrahydrobiopterin in the cytosol_0. L phenylalanine tetrahydrobiopterin oxygen oxidoreductase4 hydroxylating, no gene assigned. PROTEIN_ASSOCIATION:1A01.fsa_assembly.RAST.CDS.3272
- NADPH + S Adenosyl L methionine + L Tyrosine <=> NADP + L Methionine + 5 Deoxyadenosine + p Cresol + Iminoglycine in the cytosol_0. rxn42709, no gene assigned. PROTEIN_ASSOCIATION:1A01.fsa_assembly.RAST.CDS.4451
- Homocysteine + 5 Methyltetrahydropteroyltri L glutamate <=> Tetrahydropteroyltri L glutamate + L Methionine in the cytosol_0. 5 Methyltetrahydropteroyltri L glutamate L homocysteine S methyltransferase, no gene assigned. PROTEIN_ASSOCIATION:(1A01.fsa_assembly.RAST.CDS.1977 or 1A01.fsa_assembly.RAST.CDS.41)
- ATP + H2O + L Methionine => PPi + H plus + Phosphate + S Adenosyl L methionine in the cytosol_0. ATP L methionine S adenosyltransferase, no gene assigned. PROTEIN_ASSOCIATION:1A01.fsa_assembly.RAST.CDS.1240
- S Adenosyl L methionine + Tetrahydropteroyltri L glutamate => H plus + S Adenosyl homocysteine + 5 Methyltetrahydropteroyltri L glutamate in the cytosol_0. Methyltransferase, no gene assigned. PROTEIN_ASSOCIATION:(1A01.fsa_assembly.RAST.CDS.1977 or 1A01.fsa_assembly.RAST.CDS.41)
- H plus + ATP + Cobinamide => Triphosphate + Adenosyl cobinamide in the cytosol_0. ATP cobinamide Cobeta adenosyltransferase, no gene assigned. PROTEIN_ASSOCIATION:((1A01.fsa_assembly.RAST.CDS.1783 or 1A01.fsa_assembly.RAST.CDS.3327) or 1A01.fsa_assembly.RAST.CDS.2889)
- AMP + Triphosphate <=> PPi + ADP in the cytosol_0. adenylate kinase Inorganic triphosphate, no gene assigned. PROTEIN_ASSOCIATION:1A01.fsa_assembly.RAST.CDS.1619
- PPi + H plus + ATP <=> ADP + Triphosphate in the cytosol_0. polyphosphate kinase, no gene assigned. PROTEIN_ASSOCIATION:1A01.fsa_assembly.RAST.CDS.4041
- 2 ATP + Reduced Flavoproteins + 2 CbiII <=> 3 H plus + 2 Triphosphate + 2 Adenosyl cobinamide + Oxidized Flavoproteins in the cytosol_0. rxn42230, no gene assigned. PROTEIN_ASSOCIATION:((1A01.fsa_assembly.RAST.CDS.1783 or 1A01.fsa_assembly.RAST.CDS.3327) or 1A01.fsa_assembly.RAST.CDS.2889)
- 2 H plus + O2 + CoproporphyrinogenIII => 2 H2O + 2 CO2 + ProtoporphyrinogenIX in the cytosol_0. Coproporphyrinogen oxygen oxidoreductasedecarboxylating, no gene assigned. PROTEIN_ASSOCIATION:1A01.fsa_assembly.RAST.CDS.4715
- H2O + 2 Acyl sn glycero 3 phosphoglycerol hexadecanoyl <=> H plus + Glycerophosphoglycerol + Palmitate in the cytosol_0. Lysophospholipase L2 2 acylglycerophosphoglycerol n C16 0, no gene assigned. PROTEIN_ASSOCIATION:(1A01.fsa_assembly.RAST.CDS.878 or 1A01.fsa_assembly.RAST.CDS.4219)
- H plus + ADP + deoxyribose 5 phosphate <=> ATP + Thyminose in the cytosol_0. R02750, no gene assigned. PROTEIN_ASSOCIATION:1A01.fsa_assembly.RAST.CDS.1049
- Adenosylcobinamide GDP + alpha Ribazole <=> H plus + GMP + Calomide in the cytosol_0. R05223, no gene assigned. PROTEIN_ASSOCIATION:1A01.fsa_assembly.RAST.CDS.457
- H plus + 4 Imidazolone 5 propanoate <=> H2O + Urocanate in the cytosol_0. 4 5 Dihydro 4 oxo 5 imidazolepropanoate hydro lyase, no gene assigned. PROTEIN_ASSOCIATION:1A01.fsa_assembly.RAST.CDS.2090
- H plus + NADPH + Dihydrobiopterin <=> NADP + Tetrahydrobiopterin in the cytosol_0. 5 6 7 8 tetrahydrobiopterin NADP plus oxidoreductase, no gene assigned. PROTEIN_ASSOCIATION:1A01.fsa_assembly.RAST.CDS.3216
- H2O + 1 Acyl sn glycero 3 phosphoethanolamine hexadecanoyl <=> H plus + Glycerophosphoethanolamine + Palmitate in the cytosol_0. Lysophospholipase L1 2 acylglycerophosphoethanolamine n C16 0 periplasm, no gene assigned. PROTEIN_ASSOCIATION:(1A01.fsa_assembly.RAST.CDS.878 or 1A01.fsa_assembly.RAST.CDS.4219)
- H plus + Glycine + Lipoylprotein => CO2 + S Aminomethyldihydrolipoylprotein in the cytosol_0. glycine lipoylprotein oxidoreductase decarboxylating and acceptor aminomethylating, no gene assigned. PROTEIN_ASSOCIATION:1A01.fsa_assembly.RAST.CDS.1194
- Tetrahydrofolate + S Aminomethyldihydrolipoylprotein => NH3 + 5 10 Methylenetetrahydrofolate + Dihydrolipolprotein in the cytosol_0. S aminomethyldihydrolipoylprotein 6S tetrahydrofolate aminomethyltransferase ammonia forming, no gene assigned. PROTEIN_ASSOCIATION:(1A01.fsa_assembly.RAST.CDS.1195 and 1A01.fsa_assembly.RAST.CDS.1198)
- H2O + 3 Methyl 2 oxobutanoate + 5 10 Methylenetetrahydrofolate <=> Tetrahydrofolate + 2 Dehydropantoate in the cytosol_0. 5 10 Methylenetetrahydrofolate 3 methyl 2 oxobutanoate hydroxymethyltransferase, no gene assigned. PROTEIN_ASSOCIATION:1A01.fsa_assembly.RAST.CDS.1336
- 10 Formyltetrahydrofolate + AICAR <=> Tetrahydrofolate + FAICAR in the cytosol_0. 10 Formyltetrahydrofolate 5 phosphoribosyl 5 amino 4 imidazolecarboxamide formyltransferase, no gene assigned. PROTEIN_ASSOCIATION:1A01.fsa_assembly.RAST.CDS.2295
- Homocysteine + 5 Methyltetrahydrofolate <=> Tetrahydrofolate + L Methionine in the cytosol_0. 5 Methyltetrahydrofolate L homocysteine S methyltransferase, no gene assigned. PROTEIN_ASSOCIATION:1A01.fsa_assembly.RAST.CDS.5043
- H2O + trdox + L Methionine <=> trdrd + L Methionine S oxide in the cytosol_0. L methionine oxidized thioredoxin S oxidoreductase, no gene assigned. PROTEIN_ASSOCIATION:(1A01.fsa_assembly.RAST.CDS.214 or (1A01.fsa_assembly.RAST.CDS.920 or 1A01.fsa_assembly.RAST.CDS.2465 or 1A01.fsa_assembly.RAST.CDS.2146))
- CTP + trdrd => H2O + dCTP + trdox in the cytosol_0. 2 Deoxyuridine 5 triphosphate oxydized thioredoxin 2 oxidoreductase, no gene assigned. PROTEIN_ASSOCIATION:1A01.fsa_assembly.RAST.CDS.4539
- H2O + trdox + L Methionine <=> trdrd + L Methionine R S oxide in the cytosol_0. L methionine thioredoxin disulfide S oxidoreductase L methionine R S oxide forming, no gene assigned. PROTEIN_ASSOCIATION:1A01.fsa_assembly.RAST.CDS.214
- GTP + trdrd => H2O + trdox + dGTP in the cytosol_0. 2 Deoxyguanosine 5 triphosphate oxydized thioredoxin 2 oxidoreductase, no gene assigned. PROTEIN_ASSOCIATION:1A01.fsa_assembly.RAST.CDS.4539
- Cytidine + dGTP <=> H plus + CMP + dGDP in the cytosol_0. dGTP cytidine 5 phosphotransferase, no gene assigned. PROTEIN_ASSOCIATION:1A01.fsa_assembly.RAST.CDS.1781
- 2 H plus + Diisotetradecanoylphosphatidylserine => CO2 + Diisotetradecanoylphosphatidylethanolamine in the cytosol_0. isotetradecanoyl phosphatidylserine decarboxylase, no gene assigned. PROTEIN_ASSOCIATION:(1A01.fsa_assembly.RAST.CDS.780 or 1A01.fsa_assembly.RAST.CDS.4414)
- H plus + 2 isopropyl 3 oxosuccinate => CO2 + 4MOP in the cytosol_0. R01652, no gene assigned. PROTEIN_ASSOCIATION:Unknown
- H plus + Myristoyl CoA + FAD <=> FADH2 + 2E Tetradecenoyl CoA in the cytosol_0. Tetradecanoyl CoA acceptor 2 3 oxidoreductase, no gene assigned. PROTEIN_ASSOCIATION:(1A01.fsa_assembly.RAST.CDS.265 or 1A01.fsa_assembly.RAST.CDS.1565)
- S 3 Hydroxytetradecanoyl CoA <=> H2O + 2E Tetradecenoyl CoA in the cytosol_0. S 3 Hydroxytetradecanoyl CoA hydro lyase, no gene assigned. PROTEIN_ASSOCIATION:(1A01.fsa_assembly.RAST.CDS.3679 or 1A01.fsa_assembly.RAST.CDS.4787 or 1A01.fsa_assembly.RAST.CDS.2658)
- SAICAR <=> H plus + Fumarate + AICAR in the cytosol_0. 1 5 Phosphoribosyl 5 amino 4 N succinocarboxamide imidazole AMP lyase, no gene assigned. PROTEIN_ASSOCIATION:1A01.fsa_assembly.RAST.CDS.3901
- H2O + 1 Acyl sn glycero 3 phosphoglycerol dodecanoyl <=> H plus + ddca + Glycerophosphoglycerol in the cytosol_0. Lysophospholipase L1 2 acylglycerophosphoglycerol n C12 0 periplasm, no gene assigned. PROTEIN_ASSOCIATION:(1A01.fsa_assembly.RAST.CDS.878 or 1A01.fsa_assembly.RAST.CDS.4219)
- H2O + 2 tetradecanoyl sn glycerol 3 phosphate <=> 2 H plus + Glycerol 3 phosphate + Myristic acid in the cytosol_0. Lysophospholipase L2 2 acylglycerophosphotidate n C14 0, no gene assigned. PROTEIN_ASSOCIATION:(1A01.fsa_assembly.RAST.CDS.878 or 1A01.fsa_assembly.RAST.CDS.4219)
- NADP + Hg <=> H plus + NADPH + Hg2 plus in the cytosol_0. Hg NADP plus oxidoreductase, no gene assigned. PROTEIN_ASSOCIATION:1A01.fsa_assembly.RAST.CDS.5199
- H plus + H2O + Deoxycytidine => NH3 + Deoxyuridine in the cytosol_0. Deoxycytidine aminohydrolase, no gene assigned. PROTEIN_ASSOCIATION:1A01.fsa_assembly.RAST.CDS.430
- ATP + Deoxyuridine => H plus + ADP + dUMP in the cytosol_0. ATP deoxyuridine 5 phosphotransferase, no gene assigned. PROTEIN_ASSOCIATION:1A01.fsa_assembly.RAST.CDS.3921
- H plus + NADPH + 1 Hydroxy 2 methyl 2 butenyl 4 diphosphate => H2O + NADP + Isopentenyldiphosphate in the cytosol_0. isopentenyl diphosphate NADP plus oxidoreductase, no gene assigned. PROTEIN_ASSOCIATION:1A01.fsa_assembly.RAST.CDS.4838
- Isopentenyldiphosphate + all trans Hexaprenyl diphosphate => PPi + H plus + all trans Heptaprenyl diphosphate in the cytosol_0. R05612, no gene assigned. PROTEIN_ASSOCIATION:1A01.fsa_assembly.RAST.CDS.4998
- 2 H plus + NADH + O2 + m Cresotic acid => H2O + CO2 + NAD + 4 Methylcatechol in the cytosol_0. salicylate NADH oxygen oxidoreductase 1 hydroxylating decarboxylating, no gene assigned. PROTEIN_ASSOCIATION:1A01.fsa_assembly.RAST.CDS.2804
- H plus + L Aspartate => CO2 + L Alanine in the cytosol_0. L aspartate 4 carboxy lyase L alanine forming, no gene assigned. PROTEIN_ASSOCIATION:1A01.fsa_assembly.RAST.CDS.2655
- H2O + ala L asp L <=> L Aspartate + L Alanine in the cytosol_0. RXN0 6975c, no gene assigned. PROTEIN_ASSOCIATION:(1A01.fsa_assembly.RAST.CDS.1536 or 1A01.fsa_assembly.RAST.CDS.2511 or 1A01.fsa_assembly.RAST.CDS.3409 or 1A01.fsa_assembly.RAST.CDS.210 or 1A01.fsa_assembly.RAST.CDS.2398 or 1A01.fsa_assembly.RAST.CDS.4069 or 1A01.fsa_assembly.RAST.CDS.2398)
- L Alanine <=> D Alanine in the cytosol_0. alanine racemase, no gene assigned. PROTEIN_ASSOCIATION:1A01.fsa_assembly.RAST.CDS.4625
- H2O + two linked disacharide pentapeptide and tetrapeptide murein units uncrosslinked middle of chain <=> two linked disacharide tetrapeptide murein units uncrosslinked middle of chain + D Alanine in the cytosol_0. murein D D carboxypeptidase murein5p4p periplasm, no gene assigned. PROTEIN_ASSOCIATION:(1A01.fsa_assembly.RAST.CDS.1373 or 1A01.fsa_assembly.RAST.CDS.342 or 1A01.fsa_assembly.RAST.CDS.2604 or 1A01.fsa_assembly.RAST.CDS.4191)
- ATP + 2 D Alanine => H plus + ADP + Phosphate + Ala in the cytosol_0. D alanine D alanine ligase ADP forming, no gene assigned. PROTEIN_ASSOCIATION:1A01.fsa_assembly.RAST.CDS.4507
- H2O + Glycerophosphoserine <=> H plus + L Serine + Glycerol 3 phosphate in the cytosol_0. Glycerophosphodiester phosphodiesterase Glycerophosphoserine, no gene assigned. PROTEIN_ASSOCIATION:(1A01.fsa_assembly.RAST.CDS.808 or 1A01.fsa_assembly.RAST.CDS.1958 or 1A01.fsa_assembly.RAST.CDS.1066 or 1A01.fsa_assembly.RAST.CDS.4293)
- L Serine + CDP 1 2 diisohexadecanoylglycerol => 2 H plus + CMP + Diisohexadecanoylphosphatidylserine in the cytosol_0. isohexadecanoyl CDPdiacylglycerol serine O phosphatidyltransferase, no gene assigned. PROTEIN_ASSOCIATION:1A01.fsa_assembly.RAST.CDS.2271
- H plus + ATP + dAMP <=> ADP + dADP in the cytosol_0. ATP dAMP phosphotransferase, no gene assigned. PROTEIN_ASSOCIATION:1A01.fsa_assembly.RAST.CDS.1619
- Pyruvate + dATP <=> H plus + Phosphoenolpyruvate + dADP in the cytosol_0. dATP pyruvate 2 O phosphotransferase, no gene assigned. PROTEIN_ASSOCIATION:(1A01.fsa_assembly.RAST.CDS.4966 or 1A01.fsa_assembly.RAST.CDS.1807)
- Phosphoenolpyruvate + 3 phosphoshikimate <=> Phosphate + 5 O 1 Carboxyvinyl 3 phosphoshikimate in the cytosol_0. Phosphoenolpyruvate 3 phosphoshikimate 5 O 1 carboxyvinyl transferase, no gene assigned. PROTEIN_ASSOCIATION:(1A01.fsa_assembly.RAST.CDS.4829 or 1A01.fsa_assembly.RAST.CDS.1901)
- 5 O 1 Carboxyvinyl 3 phosphoshikimate => Phosphate + Chorismate in the cytosol_0. 5 O 1 Carboxyvinyl 3 phosphoshikimate phosphate lyase chorismate forming, no gene assigned. PROTEIN_ASSOCIATION:1A01.fsa_assembly.RAST.CDS.1677
- L Glutamine + Chorismate => H plus + Pyruvate + L Glutamate + Anthranilate in the cytosol_0. Chorismate pyruvate lyase amino accepting, no gene assigned. PROTEIN_ASSOCIATION:(1A01.fsa_assembly.RAST.CDS.1993 and 1A01.fsa_assembly.RAST.CDS.1994)
- Pyruvate + GTP => H plus + Phosphoenolpyruvate + GDP in the cytosol_0. GTP pyruvate 2 O phosphotransferase, no gene assigned. PROTEIN_ASSOCIATION:(1A01.fsa_assembly.RAST.CDS.4966 or 1A01.fsa_assembly.RAST.CDS.1807)
- H2O + Phosphoenolpyruvate + D Erythrose4 phosphate => Phosphate + DAHP in the cytosol_0. Phosphoenolpyruvate D erythrose 4 phosphate C 1 carboxyvinyltransferase phosphate hydrolysing 2 carboxy 2 oxoethyl forming, no gene assigned. PROTEIN_ASSOCIATION:(1A01.fsa_assembly.RAST.CDS.223 or 1A01.fsa_assembly.RAST.CDS.915 or 1A01.fsa_assembly.RAST.CDS.4830)
- DAHP => Phosphate + 5 Dehydroquinate in the cytosol_0. 2 Dehydro 3 deoxy D arabino heptonate 7 phosphate phosphate lyase cyclyzing, no gene assigned. PROTEIN_ASSOCIATION:1A01.fsa_assembly.RAST.CDS.2374
- 5 Dehydroquinate => H2O + 3 Dehydroshikimate in the cytosol_0. 3 Dehydroquinate hydro lyase, no gene assigned. PROTEIN_ASSOCIATION:1A01.fsa_assembly.RAST.CDS.2302
- 2 H plus + Glycerol 3 phosphate + Tetradecenoyl ACP => ACP + 1 tetradec 7 enoyl sn glycerol 3 phosphate in the cytosol_0. glycerol 3 phosphate acyltransferase C14 1, no gene assigned. PROTEIN_ASSOCIATION:((1A01.fsa_assembly.RAST.CDS.3483 or 1A01.fsa_assembly.RAST.CDS.3482) or (1A01.fsa_assembly.RAST.CDS.1795 or 1A01.fsa_assembly.RAST.CDS.3599 or 1A01.fsa_assembly.RAST.CDS.3600))
- ATP + ACP + Decanoate => PPi + H plus + AMP + Decanoyl ACP in the cytosol_0. acyl acyl carrier protein synthetase n C10 0, no gene assigned. PROTEIN_ASSOCIATION:((1A01.fsa_assembly.RAST.CDS.3600 or 1A01.fsa_assembly.RAST.CDS.3599 or 1A01.fsa_assembly.RAST.CDS.1795) or 1A01.fsa_assembly.RAST.CDS.3728)
- H plus + 3 Octaprenyl 4 hydroxybenzoate => CO2 + 2 Octaprenylphenol in the cytosol_0. 3 octaprenyl 4 hydroxybenzoate carboxy lyase, no gene assigned. PROTEIN_ASSOCIATION:(1A01.fsa_assembly.RAST.CDS.4645 or 1A01.fsa_assembly.RAST.CDS.4251 or 1A01.fsa_assembly.RAST.CDS.4252)
- H plus + NADPH + O2 + 2 Octaprenylphenol => H2O + NADP + 2 Octaprenyl 6 hydroxyphenol in the cytosol_0. R04987, no gene assigned. PROTEIN_ASSOCIATION:1A01.fsa_assembly.RAST.CDS.1255
- H plus + Glycerol 3 phosphate + Palmitoyl CoA => CoA + 1 hexadecanoyl sn glycerol 3 phosphate in the cytosol_0. glycerol 3 phosphate acyl coa acyltransferase 16 0, no gene assigned. PROTEIN_ASSOCIATION:(1A01.fsa_assembly.RAST.CDS.3483 or 1A01.fsa_assembly.RAST.CDS.3482)
- NAD + D Mannonate <=> H plus + NADH + D Fructuronate in the cytosol_0. D Mannonate NAD plus 5 oxidoreductase, no gene assigned. PROTEIN_ASSOCIATION:1A01.fsa_assembly.RAST.CDS.3459
- H plus + 4 Carboxymuconolactone => CO2 + 3 oxoadipate enol lactone in the cytosol_0. 4 Carboxymuconolactone carboxy lyase, no gene assigned. PROTEIN_ASSOCIATION:1A01.fsa_assembly.RAST.CDS.3070
- H2O + 3 oxoadipate enol lactone => H plus + 3 Oxoadipate in the cytosol_0. 4 carboxymethylbut 3 en 4 olide enol lactonohydrolase, no gene assigned. PROTEIN_ASSOCIATION:(1A01.fsa_assembly.RAST.CDS.1085 or 1A01.fsa_assembly.RAST.CDS.4957)
- IMP + H2O + NAD <=> H plus + NADH + XMP in the cytosol_0. IMP NAD plus oxidoreductase, no gene assigned. PROTEIN_ASSOCIATION:1A01.fsa_assembly.RAST.CDS.4095
- H plus + Pyruvate + Glyceraldehyde3 phosphate => CO2 + 1 deoxy D xylulose5 phosphate in the cytosol_0. 1 Deoxy D xylulose 5 phosphate pyruvate lyase carboxylating, no gene assigned. PROTEIN_ASSOCIATION:1A01.fsa_assembly.RAST.CDS.1488
- 1 deoxy D xylulose5 phosphate + 3 Amino 2 oxopropyl phosphate => H plus + Phosphate + 2 H2O + Pyridoxine phosphate in the cytosol_0. pyridoxine 5 phosphate synthase, no gene assigned. PROTEIN_ASSOCIATION:1A01.fsa_assembly.RAST.CDS.1271
- NAD + 3 Phosphoglycerate <=> H plus + NADH + 3 Phosphonooxypyruvate in the cytosol_0. 3 Phospho D glycerate NAD plus 2 oxidoreductase, no gene assigned. PROTEIN_ASSOCIATION:(1A01.fsa_assembly.RAST.CDS.2289 or 1A01.fsa_assembly.RAST.CDS.595 or 1A01.fsa_assembly.RAST.CDS.1249)
- 2 H plus + Dianteisoheptadecanoylphosphatidylserine => CO2 + Dianteisoheptadecanoylphosphatidylethanolamine in the cytosol_0. anteisoheptadecanoyl phosphatidylserine decarboxylase, no gene assigned. PROTEIN_ASSOCIATION:(1A01.fsa_assembly.RAST.CDS.780 or 1A01.fsa_assembly.RAST.CDS.4414)
- CMP KDO + KDO lipid IVA <=> H plus + CMP + kdo2 lipid iva in the cytosol_0. CMP 3 deoxy D manno oct 2 ulosonate KDO lipid IVA 3 deoxy D manno oct 2 ulosonate transferase, no gene assigned. PROTEIN_ASSOCIATION:1A01.fsa_assembly.RAST.CDS.717
- H plus + H2O + L 2 Lysophosphatidylethanolamine => Glycerophosphoethanolamine + ocdca in the cytosol_0. Lysophospholipase L1 2 acylglycerophosphoethanolamine n C18 0 periplasm, no gene assigned. PROTEIN_ASSOCIATION:(1A01.fsa_assembly.RAST.CDS.878 or 1A01.fsa_assembly.RAST.CDS.4219)
- H2O + Glycerophosphoethanolamine => H plus + Glycerol 3 phosphate + Aminoethanol in the cytosol_0. sn Glycero 3 phosphoethanolamine glycerophosphohydrolase, no gene assigned. PROTEIN_ASSOCIATION:(1A01.fsa_assembly.RAST.CDS.1066 or 1A01.fsa_assembly.RAST.CDS.1958 or 1A01.fsa_assembly.RAST.CDS.808 or 1A01.fsa_assembly.RAST.CDS.4293)
- H plus + NADH + 2E Hexadecenoyl acp => NAD + hexadecanoyl acp in the cytosol_0. Hexadecanoyl acyl carrier protein malonyl CoA C acyltransferasedecarboxylating oxoacyl and enoyl reducing, no gene assigned. PROTEIN_ASSOCIATION:(1A01.fsa_assembly.RAST.CDS.266 or 1A01.fsa_assembly.RAST.CDS.4491)
- Malonyl acyl carrierprotein + hexadecanoyl acp => CO2 + ACP + 3 Oxooctodecanoyl ACP in the cytosol_0. 3 Oxooctodecanoyl ACP malonyl acyl carrier protein C acyltransferase decarboxylating, no gene assigned. PROTEIN_ASSOCIATION:(1A01.fsa_assembly.RAST.CDS.3589 or 1A01.fsa_assembly.RAST.CDS.3602 or 1A01.fsa_assembly.RAST.CDS.1683 or 1A01.fsa_assembly.RAST.CDS.1796)
- Malonyl acyl carrierprotein + Malonyl acp methyl ester <=> CO2 + ACP + 3 Ketoglutaryl ACP methyl ester in the cytosol_0. 3 oxo glutaryl acp methyl ester synthase, no gene assigned. PROTEIN_ASSOCIATION:(1A01.fsa_assembly.RAST.CDS.3589 or 1A01.fsa_assembly.RAST.CDS.3602 or 1A01.fsa_assembly.RAST.CDS.1683 or 1A01.fsa_assembly.RAST.CDS.3586 or 1A01.fsa_assembly.RAST.CDS.1796)
- Octanoyl ACP + Gcv H <=> H plus + ACP + Octanoylated Gcv H in the cytosol_0. octanoyl GcvH transferase, no gene assigned. PROTEIN_ASSOCIATION:1A01.fsa_assembly.RAST.CDS.4189
- H plus + Succinylbenzoyl CoA => H2O + 1 4 Dihydroxy 2 naphthoyl CoA in the cytosol_0. 4 2 carboxyphenyl 4 oxobutanoyl CoA dehydratase cyclizing, no gene assigned. PROTEIN_ASSOCIATION:1A01.fsa_assembly.RAST.CDS.3721
- 2 H plus + NADH + 2E Tetradecenoyl acp => Myristoyl ACP + NAD in the cytosol_0. Tetradecanoyl acyl carrier protein malonyl CoA C acyltransferasedecarboxylating oxoacyl and enoyl reducing, no gene assigned. PROTEIN_ASSOCIATION:(1A01.fsa_assembly.RAST.CDS.4491 or 1A01.fsa_assembly.RAST.CDS.266)
- Myristoyl ACP + Lauroyl KDO2 lipid IVA => ACP + kdo2 lipid a in the cytosol_0. R05075, no gene assigned. PROTEIN_ASSOCIATION:1A01.fsa_assembly.RAST.CDS.730
- 3 H plus + kdo2 lipid a + ADP L glycero D manno heptose => ADP + heptosyl kdo2 lipidA in the cytosol_0. RXN0 5118c, no gene assigned. PROTEIN_ASSOCIATION:Unknown
- ADP L glycero D manno heptose + heptosyl kdo2 lipidA <=> ADP + heptosyl heptosyl kdo2 lipidA in the cytosol_0. RXN0 5061c, no gene assigned. PROTEIN_ASSOCIATION:1A01.fsa_assembly.RAST.CDS.715
- ATP + heptosyl heptosyl kdo2 lipidA => 4 H plus + ADP + phospho heptosyl heptosyl kdo2 lipidA in the cytosol_0. LPS heptose kinase I LPS core synthesis, no gene assigned. PROTEIN_ASSOCIATION:Unknown
- H2O + 1 Acyl sn glycero 3 phosphoethanolamine tetradec 7 enoyl <=> H plus + Glycerophosphoethanolamine + tetradecenoate in the cytosol_0. Lysophospholipase L1 2 acylglycerophosphoethanolamine n C14 1 periplasm, no gene assigned. PROTEIN_ASSOCIATION:(1A01.fsa_assembly.RAST.CDS.878 or 1A01.fsa_assembly.RAST.CDS.4219)
- NADP + Pantoate <=> H plus + NADPH + 2 Dehydropantoate in the cytosol_0. Pantoate NADP plus 2 oxidoreductase, no gene assigned. PROTEIN_ASSOCIATION:1A01.fsa_assembly.RAST.CDS.4166
- Nicotinate ribonucleotide + Dimethylbenzimidazole <=> H plus + alpha Ribazole 5 phosphate + Niacin in the cytosol_0. Nicotinate nucleotide dimethylbenzimidazole phospho D ribosyltransferase, no gene assigned. PROTEIN_ASSOCIATION:1A01.fsa_assembly.RAST.CDS.456
- 2 H plus + Siroheme <=> Sirohydrochlorin + Fe2 plus in the cytosol_0. S Adenosyl L methionine uroporphyrin III C methyltransferase, no gene assigned. PROTEIN_ASSOCIATION:1A01.fsa_assembly.RAST.CDS.225
- H plus + NAD + 2 Fe2 plus <=> NADH + 2 fe3 in the cytosol_0. Fe2 plus NAD plus oxidoreductase, no gene assigned. PROTEIN_ASSOCIATION:Unknown
- NAD + L Threonine <=> H plus + NADH + L 2 Amino acetoacetate in the cytosol_0. L threonine NAD plus oxidoreductase, no gene assigned. PROTEIN_ASSOCIATION:1A01.fsa_assembly.RAST.CDS.977
- H plus + H2O + Cytidine => NH3 + Uridine in the cytosol_0. Cytidine aminohydrolase, no gene assigned. PROTEIN_ASSOCIATION:1A01.fsa_assembly.RAST.CDS.430
- Uridine + TTP => H plus + UMP + dTDP in the cytosol_0. dTTP uridine 5 phosphotransferase, no gene assigned. PROTEIN_ASSOCIATION:1A01.fsa_assembly.RAST.CDS.1781
- 2 H plus + phosphatidylserine ditetradec 7 enoyl => CO2 + phosphatidylethanolamine ditetradec 7 enoyl in the cytosol_0. Phosphatidylserine decarboxylase n C14 1, no gene assigned. PROTEIN_ASSOCIATION:(1A01.fsa_assembly.RAST.CDS.4414 or 1A01.fsa_assembly.RAST.CDS.780)